Fructose and mannose metabolism in an organism or community that the file does not name
Subsystem of LF_bin_15_pep (JianfengLiu1/Biohydrogen_GEMs_iMeta), a genome-scale metabolic model of an organism or community that the file does not name. It holds 4 reactions and 2 genes.
The model file names no subsystems; reactions are grouped by the subsystem or pathway that their identifiers have in BiGG, VMH, KEGG or MetaCyc, so a group may be only a fragment of its pathway.

reaction | equation | compartment | EC | gene rule | PMID
CD6P | CTP + D-Fructose 6-phosphate → CDP + D-Fructose 1,6-bisphosphate + H+ | cytosol | - | LF_bin_15_GM001725 | -
D Fructose 1 phosphate D glyceraldehyde 3 phosphate lyase | D-Fructose 1-phosphate ⇌ Dihydroxyacetone phosphate + D-Glyceraldehyde | cytosol | 4.1.2.13 | LF_bin_15_GM001620 | -
ID6P | D-Fructose 6-phosphate + ITP → D-Fructose 1,6-bisphosphate + H+ + IDP | cytosol | - | LF_bin_15_GM001725 | -
UTP:D-fructose-6-phosphate 1-phosphotransferase EC:2.7.1.11 | D-Fructose 6-phosphate + UTP → D-Fructose 1,6-bisphosphate + H+ + UDP | cytosol | - | LF_bin_15_GM001725 | -

Genes: LF_bin_15_GM001725, LF_bin_15_GM001620